# Sulfur relay system - Arthrobacter sp. TES
KEGG pathway artt04122
Organism: Arthrobacter sp. TES (Prokaryotes > Bacteria > Actinomycetota > Arthrobacter)
Genes are placed on KEGG's reference pathway by orthology. The organism may not use every step.
Only part of this genome's gene assignments is listed here.
Class: Genetic Information Processing > Folding, sorting and degradation

## Genes
mnmA (IG195_14485): tRNA-uridine 2-sulfurtransferase [K00566; EC 2.8.1.13]
IG195_14910: sulfurtransferase [K01011; EC 2.8.1.1, 2.8.1.2]
thiS (IG195_14240): sulfur carrier protein [K03154]
moaC (IG195_19740): cyclic pyranopterin monophosphate synthase [K03637; EC 4.6.1.17]
moaA (IG195_01015): GTP 3',8-cyclase [K03639; EC 4.1.99.22]
moaA (IG195_19730): GTP 3',8-cyclase [K03639; EC 4.1.99.22]
moeB (IG195_14265): sulfur-carrier protein adenylyltransferase/sulfurtransferase [K21147; EC 2.7.7.80, 2.7.7.-, 2.8.1.11, 2.8.1.-]
